# Metabolic pathways - Galeopterus variegatus (Sunda flying lemur) (part 6 of 15)
KEGG pathway gvr01100
Organism: Galeopterus variegatus (Sunda flying lemur) (Eukaryotes > Animals > Mammals > Dermoptera)
Derived from the reference map by orthology, which does not show that the pathway is active here.

[Propanoyl-CoA metabolism, propanoyl-CoA => succinyl-CoA (module M00741, complete in this genome)]
(2) (S)-Methylmalonyl-CoA <=> (R)-Methylmalonyl-CoA. (R)-Methylmalonyl-CoA <=> (S)-Methylmalonyl-CoA (R02765, EC 5.1.99.1). Catalysed by methylmalonyl-CoA/ethylmalonyl-CoA epimerase: MCEE (103587133).
(3) (R)-Methylmalonyl-CoA <=> Succinyl-CoA (R00833, EC 5.4.99.2). Catalysed by methylmalonyl-CoA mutase: MMUT (103610054).

[Betaine biosynthesis, choline => betaine (module M00555, complete in this genome)]
(1) Choline <=> Betaine aldehyde. Choline + Acceptor <=> Betaine aldehyde + Reduced acceptor (R01025, EC 1.1.99.1). Catalysed by choline dehydrogenase: CHDH (103603076).
(2) Betaine aldehyde <=> Betaine. Betaine aldehyde + NAD+ + H2O <=> Betaine + NADH + 2 H+ (R02565, EC 1.2.1.8). Catalysed by aldehyde dehydrogenase family 7 member A1: ALDH7A1. Alternatively: Betaine aldehyde + NADP+ + H2O <=> Betaine + NADPH + 2 H+ (R02566, EC 1.2.1.8). Catalysed by aldehyde dehydrogenase family 7 member A1: ALDH7A1.

[Glycosphingolipid biosynthesis, ganglio series, LacCer => GT3 (module M00069, complete in this genome)]
(1) Lactosylceramide <=> GM3. CMP-N-acetylneuraminate + Lactosylceramide <=> CMP + GM3 (R05937, EC 2.4.3.9). Catalysed by lactosylceramide alpha-2,3-sialyltransferase (sialyltransferase 9): ST3GAL5 (103603572).
(2) GM3 <=> GD3. CMP-N-acetylneuraminate + GM3 <=> CMP + GD3 (R05940, EC 2.4.3.8). Catalysed by alpha-N-acetylneuraminate alpha-2,8-sialyltransferase (sialyltransferase 8A): ST8SIA1 (103599358).
(3) GD3 <=> GT3. CMP-N-acetylneuraminate + GD3 <=> CMP + GT3 (R05947, EC 2.4.3.8). Catalysed by alpha-N-acetyl-neuraminate alpha-2,8-sialyltransferase (sialyltransferase 8E): ST8SIA5 (103598594), 103607038; alpha-N-acetylneuraminate alpha-2,8-sialyltransferase (sialyltransferase 8A): ST8SIA1.

[Phosphatidylcholine (PC) biosynthesis, choline => PC (module M00090, complete in this genome)]
(1) Choline <=> Choline phosphate. ATP + Choline <=> ADP + Choline phosphate (R01021, EC 2.7.1.32). Catalysed by choline/ethanolamine kinase: CHKB (103591309), CHKA (103597998).
(2) Choline phosphate <=> CDP-choline. CTP + Choline phosphate <=> Diphosphate + CDP-choline (R01890, EC 2.7.7.15). Catalysed by choline-phosphate cytidylyltransferase: PCYT1A (103586249), PCYT1B (103596348).
(3) CDP-choline <=> Phosphatidylcholine. CDP-choline + 1,2-Diacyl-sn-glycerol <=> CMP + Phosphatidylcholine (R01321, EC 2.7.8.2). Catalysed by diacylglycerol cholinephosphotransferase: CHPT1 (103596118); choline/ethanolamine phosphotransferase: CEPT1 (103589814).

[Phosphatidylcholine (PC) biosynthesis, PE => PC (module M00091, complete in this genome)]
(1) Phosphatidylethanolamine <=> Phosphatidyl-N-methylethanolamine. S-Adenosyl-L-methionine + Phosphatidylethanolamine <=> S-Adenosyl-L-homocysteine + Phosphatidyl-N-methylethanolamine (R02056, EC 2.1.1.17). Catalysed by phosphatidylethanolamine/phosphatidyl-N-methylethanolamine N-methyltransferase: PEMT (103585313).
(2) Phosphatidyl-N-methylethanolamine <=> Phosphatidyl-N-dimethylethanolamine. S-Adenosyl-L-methionine + Phosphatidyl-N-methylethanolamine <=> S-Adenosyl-L-homocysteine + Phosphatidyl-N-dimethylethanolamine (R03424, EC 2.1.1.71). Catalysed by phosphatidylethanolamine/phosphatidyl-N-methylethanolamine N-methyltransferase: PEMT.
(3) Phosphatidyl-N-dimethylethanolamine <=> Phosphatidylcholine. S-Adenosyl-L-methionine + Phosphatidyl-N-dimethylethanolamine <=> S-Adenosyl-L-homocysteine + Phosphatidylcholine (R01320, EC 2.1.1.71). Catalysed by phosphatidylethanolamine/phosphatidyl-N-methylethanolamine N-methyltransferase: PEMT.

[Phosphatidylethanolamine (PE) biosynthesis, ethanolamine => PE (module M00092, complete in this genome)]
(1) Ethanolamine <=> Ethanolamine phosphate. ATP + Ethanolamine <=> ADP + Ethanolamine phosphate (R01468, EC 2.7.1.82). Catalysed by ethanolamine kinase: 103582339, ETNK2 (103594175), ETNK1 (103595762); choline/ethanolamine kinase: CHKB, CHKA.
(2) Ethanolamine phosphate <=> CDP-ethanolamine. CTP + Ethanolamine phosphate <=> Diphosphate + CDP-ethanolamine (R02038, EC 2.7.7.14). Catalysed by ethanolamine-phosphate cytidylyltransferase: PCYT2 (103593331).
(3) CDP-ethanolamine <=> Phosphatidylethanolamine. CDP-ethanolamine + 1,2-Diacyl-sn-glycerol <=> CMP + Phosphatidylethanolamine (R02057, EC 2.7.8.1). Catalysed by ethanolaminephosphotransferase: SELENOI (103597546); choline/ethanolamine phosphotransferase: CEPT1.

[Glycogen biosynthesis, glucose-1P => glycogen/starch (module M00854, complete in this genome)]
(1) D-Glucose 1-phosphate <=> UDP-glucose. Reaction R00289 (UGP2), as in step 1 of module M00129.
(2) UDP-glucose <=> Amylose. UDP-glucose + Amylose <=> UDP + Amylose (R00292, EC 2.4.1.11). Catalysed by glycogen synthase: GYS1 (103587763), GYS2 (103597614); glycogenin: GYG2 (103586877), GYG1 (103600056).
(3) From the substrate of step 1: D-Glucose 1-phosphate <=> ADP-glucose. Reaction R00948. No gene is listed for this step.
(4) ADP-glucose <=> Amylose. Reaction R02421. No gene is listed for this step.
(5) Amylose <=> Starch (R02110, EC 2.4.1.18). Catalysed by 1,4-alpha-glucan branching enzyme: GBE1 (103590519).

[Lipoic acid biosynthesis, animals and bacteria, octanoyl-ACP => dihydrolipoyl-H => dihydrolipoyl-E2 (module M00883, complete in this genome)]
(1) Octanoyl-[acp] <=> [Glycine cleavage system H]-N6-octanoyl-L-lysine. Octanoyl-[acp] + Glycine cleavage system H <=> [Glycine cleavage system H]-N6-octanoyl-L-lysine + Acyl-carrier protein (R12428, EC 2.3.1.181). Catalysed by lipoyl(octanoyl) transferase 2: LIPT2 (103598183).
(2) [Glycine cleavage system H]-N6-octanoyl-L-lysine <=> Dihydrolipoylprotein. [Glycine cleavage system H]-N6-octanoyl-L-lysine + [Fe-S] cluster scaffold protein carrying a [4Fe-4S]2+ cluster + 2 S-Adenosyl-L-methionine + 2 Reduced [2Fe-2S] ferredoxin + 8 H+ <=> Dihydrolipoylprotein + [Fe-S] cluster scaffold protein + 2 Hydrogen sulfide + 4 Fe2+ + 2 L-Methionine + 2 5'-Deoxyadenosine + 2 Oxidized [2Fe-2S] ferredoxin (R12424, EC 2.8.1.8). Catalysed by lipoyl synthase: LIAS (103598070).
(3) Dihydrolipoylprotein <=> Enzyme N6-(dihydrolipoyl)lysine. Dihydrolipoylprotein + Lipoyl-carrier protein E2 <=> Glycine cleavage system H + Enzyme N6-(dihydrolipoyl)lysine (R12432, EC 2.3.1.204). Catalysed by lipoyltransferase 1: LIPT1 (103606893), 103606894.

[Betaine metabolism, animals, betaine => glycine (module M00974, complete in this genome)]
(1) Betaine <=> N,N-Dimethylglycine. Betaine + L-Homocysteine <=> N,N-Dimethylglycine + L-Methionine (R02821, EC 2.1.1.5). Catalysed by betaine-homocysteine S-methyltransferase: BHMT (103597321).
(2) N,N-Dimethylglycine <=> Sarcosine. N,N-Dimethylglycine + Tetrahydrofolate + Electron-transferring flavoprotein <=> Sarcosine + 5,10-Methylenetetrahydrofolate + Reduced electron-transferring flavoprotein (R01565, EC 1.5.8.4). Catalysed by dimethylglycine dehydrogenase: DMGDH (103597319).
(3) Sarcosine <=> Glycine. Sarcosine + Tetrahydrofolate + Electron-transferring flavoprotein <=> Glycine + 5,10-Methylenetetrahydrofolate + Reduced electron-transferring flavoprotein (R00611, EC 1.5.8.3). Catalysed by sarcosine dehydrogenase: 103581999, 103607776.

[GDP-Man biosynthesis, Man => GDP-Man (module M01015, complete in this genome)]
(1) D-Mannose <=> D-Mannose 6-phosphate. ATP + D-Mannose <=> ADP + D-Mannose 6-phosphate (R01326, EC 2.7.1.1). Catalysed by hexokinase: HK3, HK1, HKDC1, HK2.
(2) D-Mannose 6-phosphate <=> D-Mannose 1-phosphate (R01818, EC 5.4.2.8). Catalysed by phosphomannomutase: PMM2 (103583909).
(3) D-Mannose 1-phosphate <=> GDP-mannose. GTP + D-Mannose 1-phosphate <=> Diphosphate + GDP-mannose (R00885, EC 2.7.7.13). Catalysed by mannose-1-phosphate guanylyltransferase: GMPPB (103589549), GMPPA (103596774).

[GABA biosynthesis, eukaryotes, putrescine => GABA (module M00135, complete in this genome)]
(1) Putrescine <=> N-Acetylputrescine. Reaction R01156. No gene is listed for this step.
(2) N-Acetylputrescine <=> N4-Acetylaminobutanal. N-Acetylputrescine + H2O + Oxygen <=> N4-Acetylaminobutanal + Ammonia + Hydrogen peroxide (R04025, EC 1.4.3.4). Catalysed by monoamine oxidase: MAOA (103601322), 103601323.
(3) N4-Acetylaminobutanal <=> 4-Acetamidobutanoate. N4-Acetylaminobutanal + NAD+ + H2O <=> 4-Acetamidobutanoate + NADH + H+ (R05050, EC 1.2.1.3). Catalysed by aldehyde dehydrogenase (NAD+): ALDH2 (103590471), ALDH16A1 (103592619), ALDH1B1 (103600124); aldehyde dehydrogenase family 9 member A1: ALDH9A1 (103595312); aldehyde dehydrogenase family 7 member A1: ALDH7A1.
(4) 4-Acetamidobutanoate <=> 4-Aminobutanoate. Reaction R01987. No gene is listed for this step.

[Lactosylceramide biosynthesis (module M00066, complete in this genome)]
(1) N-Acylsphingosine <=> Glucosylceramide. UDP-glucose + N-Acylsphingosine <=> UDP + Glucosylceramide (R01497, EC 2.4.1.80). Catalysed by ceramide glucosyltransferase: UGCG (103594353).
(2) Glucosylceramide <=> Lactosylceramide. Glucosylceramide + UDP-alpha-D-galactose <=> Lactosylceramide + UDP (R03354, EC 2.4.1.274). Catalysed by beta-1,4-galactosyltransferase 6: B4GALT6 (103588045); beta-1,4-galactosyltransferase 5: B4GALT5 (103589805).

[Glutathione biosynthesis, glutamate => glutathione (module M00118, complete in this genome)]
(1) L-Glutamate <=> gamma-L-Glutamyl-L-cysteine. ATP + L-Glutamate + L-Cysteine <=> ADP + Orthophosphate + gamma-L-Glutamyl-L-cysteine (R00894, EC 6.3.2.2). Catalysed by glutamate---cysteine ligase catalytic subunit: GCLC (103608308); glutamate---cysteine ligase regulatory subunit: GCLM (103600958).
(2) gamma-L-Glutamyl-L-cysteine <=> Glutathione. ATP + gamma-L-Glutamyl-L-cysteine + Glycine <=> ADP + Orthophosphate + Glutathione (R00497, EC 6.3.2.3). Catalysed by glutathione synthase: 103589300, 103589990.

[Cholecalciferol biosynthesis (module M00103, complete in this genome)]
(1) 7-Dehydrocholesterol <=> Vitamin D3. 7-Dehydrocholesterol + hn <=> Vitamin D3 (R03311). Non-enzymatic.
(2) Vitamin D3 <=> Calcidiol. Calcidiol + [Oxidized NADPH---hemoprotein reductase] + H2O <=> Vitamin D3 + [Reduced NADPH---hemoprotein reductase] + Oxygen (R03611, EC 1.14.14.24). Catalysed by vitamin D 25-hydroxylase: 103603085.
(3) Calcidiol <=> Calcitriol. Calcidiol + 2 Reduced adrenal ferredoxin + 2 H+ + Oxygen <=> Calcitriol + Oxidized adrenal ferredoxin + H2O (R03610, EC 1.14.15.18). Catalysed by calcidiol 1-monooxygenase (25-hydroxyvitamin D3 1alpha-hydroxylase): 103588480, 103609177.

[Sphingosine degradation (module M00100, complete in this genome)]
(1) Sphingosine <=> Sphingosine 1-phosphate. Sphingosine + ATP <=> Sphingosine 1-phosphate + ADP (R01926, EC 2.7.1.91). Catalysed by sphingosine kinase: 103587741, 103587745, SPHK1 (103605508).
(2) Sphingosine 1-phosphate <=> Ethanolamine phosphate. Sphingosine 1-phosphate <=> Ethanolamine phosphate + Hexadecenal (R06516, EC 4.1.2.27). Catalysed by sphinganine-1-phosphate aldolase: 103599741.

[Glycosphingolipid biosynthesis, globo-series, LacCer => Gb4Cer (module M00068, complete in this genome)]
(1) Lactosylceramide <=> Globotriaosylceramide. UDP-D-galactose + Lactosylceramide <=> UDP + Globotriaosylceramide (R05960, EC 2.4.1.228). Catalysed by lactosylceramide 4-alpha-galactosyltransferase: A4GALT (103603041).
(2) Globotriaosylceramide <=> Globoside. UDP-N-acetyl-D-galactosamine + Globotriaosylceramide <=> UDP + Globoside (R05962, EC 2.4.1.79). Catalysed by galactosylgalactosylglucosylceramide beta-D-acetylgalactosaminyltransferase: B3GALNT1 (103608030).

[Glycosphingolipid biosynthesis, lacto-series, LacCer => Lc4Cer (module M00070, complete in this genome)]
(1) Lactosylceramide <=> Lc3Cer. UDP-N-acetyl-D-glucosamine + Lactosylceramide <=> UDP + Lc3Cer (R05971, EC 2.4.1.206). Catalysed by beta-1,3-N-acetylglucosaminyltransferase 5: B3GNT5 (103590094).
(2) Lc3Cer <=> Lc4Cer. UDP-D-galactose + Lc3Cer <=> UDP + Lc4Cer (R06006, EC 2.4.1.86). Catalysed by beta-1,3-galactosyltransferase 5: B3GALT5 (103609594); beta-1,3-galactosyltransferase 1: B3GALT1 (103609391); beta-1,3-galactosyltransferase 2: B3GALT2 (103601732).

[Glycogen degradation, glycogen => glucose-6P (module M00855, complete in this genome)]
(1) Starch <=> D-Glucose 1-phosphate. Starch + Orthophosphate <=> Amylose + D-Glucose 1-phosphate (R02111, EC 2.4.1.1). Catalysed by glycogen phosphorylase: 103589421, 103589424, PYGM (103590610), PYGB (103607363); glycogen debranching enzyme: AGL (103601706).
(2) D-Glucose 1-phosphate <=> D-Glucose 6-phosphate (R08639, EC 5.4.2.2). Catalysed by phosphoglucomutase: 103591934.

[GDP-L-Fuc biosynthesis, GDP-Man => GDP-L-Fuc (module M01016, complete in this genome)]
(1) GDP-mannose <=> GDP-4-dehydro-6-deoxy-D-mannose. GDP-mannose <=> GDP-4-dehydro-6-deoxy-D-mannose + H2O (R00888, EC 4.2.1.47). Catalysed by GDPmannose 4,6-dehydratase: GMDS (103603566).
(2) GDP-4-dehydro-6-deoxy-D-mannose <=> GDP-L-fucose. GDP-L-fucose + NADP+ <=> GDP-4-dehydro-6-deoxy-D-mannose + NADPH + H+ (R05692, EC 1.1.1.271). Catalysed by GDP-L-fucose synthase: GFUS (103598994).

[GDP-L-Fuc biosynthesis, L-Fuc => GDP-L-Fuc (module M01001, complete in this genome)]
(1) L-Fucose <=> L-Fucose 1-phosphate. ATP + L-Fucose <=> ADP + L-Fucose 1-phosphate (R03161, EC 2.7.1.52). Catalysed by fucokinase: FCSK (103598318).
(2) L-Fucose 1-phosphate <=> GDP-L-fucose. GTP + L-Fucose 1-phosphate <=> Diphosphate + GDP-L-fucose (R01951, EC 2.7.7.30). Catalysed by fucose-1-phosphate guanylyltransferase: FPGT (103606710).

[Citrate cycle (TCA cycle, Krebs cycle) (module M00009, partly present)]
(1) Acetyl-CoA + Oxaloacetate <=> Citrate. Reaction R00351 (CS), as in step 1 of module M00010.
(2) Citrate <=> Isocitrate. Reaction R01325 (ACO2, 103603350), as in step 2 of module M00010. Then: Reaction R01900 (ACO2, 103603350), as in step 2 of module M00010. Alternatively: Reaction R01324 (ACO2, 103603350), as in step 2 of module M00010.
(3) Isocitrate <=> 2-Oxoglutarate. Reaction R01899 (IDH2, IDH1), as in step 3 of module M00010. Then: Reaction R00268 (IDH2, IDH1), as in step 3 of module M00010. Alternatively: Reaction R00267 (IDH2, IDH1), as in step 3 of module M00010. Alternatively: Reaction R00709 (IDH3A, IDH3G, IDH3B), as in step 3 of module M00010.
(4) 2-Oxoglutarate + Enzyme N6-(lipoyl)lysine => [Dihydrolipoyllysine-residue succinyltransferase] S-succinyldihydrolipoyllysine. 2-Oxoglutarate + Thiamin diphosphate <=> 3-Carboxy-1-hydroxypropyl-ThPP + CO2 (R00621, EC 1.2.4.2). Catalysed by 2-oxoglutarate dehydrogenase E1 component: OGDHL (103588318), OGDH (103589732). Then: 3-Carboxy-1-hydroxypropyl-ThPP + Enzyme N6-(lipoyl)lysine <=> [Dihydrolipoyllysine-residue succinyltransferase] S-succinyldihydrolipoyllysine + Thiamin diphosphate (R03316, EC 1.2.4.2). Catalysed by 2-oxoglutarate dehydrogenase E1 component: OGDHL, OGDH. Alternatively: 2-Oxoglutarate + Enzyme N6-(lipoyl)lysine <=> [Dihydrolipoyllysine-residue succinyltransferase] S-succinyldihydrolipoyllysine + CO2 (R01700, EC 1.2.4.2). Catalysed by 2-oxoglutarate dehydrogenase E1 component: OGDHL, OGDH.
(5) [Dihydrolipoyllysine-residue succinyltransferase] S-succinyldihydrolipoyllysine => Succinyl-CoA + Enzyme N6-(dihydrolipoyl)lysine. Succinyl-CoA + Enzyme N6-(dihydrolipoyl)lysine <=> CoA + [Dihydrolipoyllysine-residue succinyltransferase] S-succinyldihydrolipoyllysine (R02570, EC 2.3.1.61). Catalysed by 2-oxoglutarate dehydrogenase E2 component (dihydrolipoamide succinyltransferase): DLST.
(6) Enzyme N6-(dihydrolipoyl)lysine <=> Enzyme N6-(lipoyl)lysine. Reaction R07618 (DLD), as in step 7 of module M00032.
(7) Succinyl-CoA <=> Succinate. GTP + Succinate + CoA <=> GDP + Orthophosphate + Succinyl-CoA (R00432, EC 6.2.1.4). Catalysed by succinyl-CoA synthetase alpha subunit: SUCLG1 (103606310); succinyl-CoA synthetase beta subunit: SUCLG2 (103588782), SUCLA2 (103602681). Alternatively: ITP + Succinate + CoA <=> IDP + Orthophosphate + Succinyl-CoA (R00727, EC 6.2.1.4). Catalysed by succinyl-CoA synthetase alpha subunit: SUCLG1; succinyl-CoA synthetase beta subunit: SUCLG2, SUCLA2.
(8) Succinate <=> Fumarate. Quinone + Succinate <=> Hydroquinone + Fumarate (R02164, EC 1.3.5.1). Catalysed by succinate dehydrogenase (ubiquinone) flavoprotein subunit: SDHA (103595526); succinate dehydrogenase (ubiquinone) iron-sulfur subunit: SDHB (103598851); succinate dehydrogenase (ubiquinone) membrane anchor subunit: SDHD (103594389).
(9) Fumarate <=> (S)-Malate. (S)-Malate <=> Fumarate + H2O (R01082, EC 4.2.1.2). Catalysed by fumarate hydratase, class II: FH (103592505).
(10) (S)-Malate <=> Oxaloacetate. (S)-Malate + NAD+ <=> Oxaloacetate + NADH + H+ (R00342, EC 1.1.1.37). Catalysed by malate dehydrogenase: MDH1 (103605152); malate dehydrogenase: MDH2 (103610410).

[O-glycan biosynthesis, mannose type (core M3) (module M00872, partly present)]
(1) Dolichyl phosphate D-mannose + [Protein]-L-serine <=> (Man)1 (Ser/Thr)1. Dolichyl phosphate D-mannose + [Protein]-L-serine <=> Dolichyl phosphate + G13027 (R07620, EC 2.4.1.109). Catalysed by dolichyl-phosphate-mannose-protein mannosyltransferase: POMT2 (103605725), 103605896.
(2) (Man)1 (Ser/Thr)1 <=> (GlcNAc)1 (Man)1 (Ser/Thr)1. UDP-N-acetyl-D-glucosamine + G13027 <=> UDP + G13087 (R11407, EC 2.4.1.312). Catalysed by protein O-mannose beta-1,4-N-acetylglucosaminyltransferase: POMGNT2 (103609193).
(3) (GlcNAc)1 (Man)1 (Ser/Thr)1 <=> O-mannose core M3. G13087 + UDP-N-acetyl-D-galactosamine <=> O-mannose core M3 + UDP (R12292, EC 2.4.1.313). Catalysed by beta-1,3-N-acetylgalactosaminyltransferase 2: B3GALNT2 (103605404), 103610581.
(4) O-mannose core M3 <=> Phospho-core M3. O-mannose core M3 + ATP <=> Phospho-core M3 + ADP (R12293, EC 2.7.1.183). Catalysed by glycoprotein-mannosyl O6-kinase: POMK (103600541).
(5) New starting compound: CTP + D-Ribitol 5-phosphate <=> CDP-ribitol. Reaction R02921. No gene is listed for this step.
(6) CDP-ribitol + Phospho-core M3 <=> (GalNAc)1 (GlcNAc)1 (Man)1 (Rib-ol)1 (P)2 (Ser/Thr)1. Phospho-core M3 + CDP-ribitol <=> G13093 + CMP (R12294, EC 2.7.8.-). Catalysed by fukutin: FKTN (103604911).
(7) (GalNAc)1 (GlcNAc)1 (Man)1 (Rib-ol)1 (P)2 (Ser/Thr)1 <=> (GalNAc)1 (GlcNAc)1 (Man)1 (Rib-ol)2 (P)3 (Ser/Thr)1. G13093 + CDP-ribitol <=> G13094 + CMP (R12295, EC 2.7.8.-). Catalysed by fukutin-related protein: FKRP (103592992).
(8) (GalNAc)1 (GlcNAc)1 (Man)1 (Rib-ol)2 (P)3 (Ser/Thr)1 <=> (GalNAc)1 (GlcNAc)1 (Man)1 (Rib-ol)2 (Xyl)1 (P)3 (Ser/Thr)1. UDP-D-xylose + G13094 <=> UDP + G13095 (R12244, EC 2.4.2.61). Catalysed by alpha-dystroglycan beta1,4-xylosyltransferase: RXYLT1 (103608590).
(9) (GalNAc)1 (GlcNAc)1 (Man)1 (Rib-ol)2 (Xyl)1 (P)3 (Ser/Thr)1 <=> (GalNAc)1 (GlcA)1 (GlcNAc)1 (Man)1 (Rib-ol)2 (Xyl)1 (P)3 (Ser/Thr)1. G13095 + UDP-D-glucuronate <=> G13096 + UDP (R12296, EC 2.4.1.-). Catalysed by beta-1,4-glucuronyltransferase 1: B4GAT1 (103602718).
(10) (GalNAc)1 (GlcA)1 (GlcNAc)1 (Man)1 (Rib-ol)2 (Xyl)1 (P)3 (Ser/Thr)1 <=> (GalNAc)1 (GlcA)1 (GlcNAc)1 (Man)1 (Rib-ol)2 (Xyl)2 (P)3 (Ser/Thr)1. G13096 + UDP-D-xylose <=> G13097 + UDP (R12297, EC 2.4.2.-). Catalysed by glycosyltransferase-like protein LARGE: LARGE2 (103588717), 103595341.
(11) (GalNAc)1 (GlcA)1 (GlcNAc)1 (Man)1 (Rib-ol)2 (Xyl)2 (P)3 (Ser/Thr)1 <=> (GalNAc)1 (GlcA)2 (GlcNAc)1 (Man)1 (Rib-ol)2 (Xyl)2 (P)3 (Ser/Thr)1. G13097 + UDP-D-glucuronate <=> G13098 + UDP (R12298, EC 2.4.1.-). Catalysed by glycosyltransferase-like protein LARGE: LARGE2, 103595341.

[Tetrahydrofolate biosynthesis, GTP => THF (module M00126, partly present)]
(1) GTP <=> Formamidopyrimidine nucleoside triphosphate. Reaction R00428 (GCH1), as in step 1 of module M00842.
(2) Formamidopyrimidine nucleoside triphosphate <=> 2,5-Diaminopyrimidine nucleoside triphosphate. Reaction R05046 (GCH1), as in step 2 of module M00842.
(3) 2,5-Diaminopyrimidine nucleoside triphosphate <=> 2,5-Diamino-6-(5'-triphosphoryl-3',4'-trihydroxy-2'-oxopentyl)-amino-4-oxopyrimidine. Reaction R05048 (GCH1), as in step 3 of module M00842.
(4) 2,5-Diamino-6-(5'-triphosphoryl-3',4'-trihydroxy-2'-oxopentyl)-amino-4-oxopyrimidine <=> 7,8-Dihydroneopterin 3'-triphosphate. Reaction R04639 (GCH1), as in step 4 of module M00842.
(5) 7,8-Dihydroneopterin 3'-triphosphate <=> Dihydroneopterin phosphate. Reaction R04638. No gene is listed for this step.
(6) Dihydroneopterin phosphate <=> 7,8-Dihydroneopterin. Reaction R04621. No gene is listed for this step.
* Alternative to steps 5-6: 7,8-Dihydroneopterin 3'-triphosphate <=> 7,8-Dihydroneopterin. 7,8-Dihydroneopterin 3'-triphosphate + 3 H2O <=> 7,8-Dihydroneopterin + 3 Orthophosphate (R04620, EC 3.1.3.1). Catalysed by alkaline phosphatase: 103582266, ALPL (103601381).
(7) 7,8-Dihydroneopterin <=> 6-(Hydroxymethyl)-7,8-dihydropterin. Reaction R03504. No gene is listed for this step.
(8) 6-(Hydroxymethyl)-7,8-dihydropterin <=> 6-Hydroxymethyl-7,8-dihydropterin diphosphate. Reaction R03503. No gene is listed for this step.
(9) From the product of step 7: 6-(Hydroxymethyl)-7,8-dihydropterin <=> Dihydropteroate. Reaction R03066. No gene is listed for this step.
(10) From the product of step 8: 6-Hydroxymethyl-7,8-dihydropterin diphosphate <=> Dihydropteroate. Reaction R03067. No gene is listed for this step.
(11) Dihydropteroate <=> Dihydrofolate. ATP + Dihydropteroate + L-Glutamate <=> ADP + Orthophosphate + Dihydrofolate (R02237, EC 6.3.2.17). Catalysed by folylpolyglutamate synthase: FPGS (103589002).
(12) Dihydrofolate <=> Tetrahydrofolate. Tetrahydrofolate + NAD+ <=> Dihydrofolate + NADH + H+ (R00936, EC 1.5.1.3). Catalysed by dihydrofolate reductase: DHFR (103585601). Alternatively: Tetrahydrofolate + NADP+ <=> Dihydrofolate + NADPH + H+ (R00939, EC 1.5.1.3). Catalysed by dihydrofolate reductase: DHFR.

[GPI-anchor biosynthesis, core oligosaccharide (module M00065, partly present)]
(1) 1-Phosphatidyl-D-myo-inositol <=> (GlcNAc)1 (Ino-P)1. UDP-N-acetyl-D-glucosamine + 1-Phosphatidyl-D-myo-inositol <=> UDP + G00143 (R05916, EC 2.4.1.198). Catalysed by phosphatidylinositol N-acetylglucosaminyltransferase subunit A: PIGA (103604029); phosphatidylinositol N-acetylglucosaminyltransferase subunit H: PIGH (103588610); phosphatidylinositol N-acetylglucosaminyltransferase subunit C: PIGC (103604855); phosphatidylinositol N-acetylglucosaminyltransferase subunit Q: PIGQ (103595715); phosphatidylinositol N-acetylglucosaminyltransferase subunit P: PIGP (103605448); dolichol phosphate-mannose biosynthesis regulatory protein: DPM2 (103589009).
(2) (GlcNAc)1 (Ino-P)1 <=> (GlcN)1 (Ino-P)1. G00143 + H2O <=> G00144 + Acetate (R05917, EC 3.5.1.89). Catalysed by N-acetylglucosaminylphosphatidylinositol deacetylase: PIGL (103588964).
(3) (GlcN)1 (Ino-P)1 <=> (GlcN)1 (Ino(acyl)-P)1. Reaction R05918. No gene is listed for this step.
(4) (GlcN)1 (Ino(acyl)-P)1 <=> (GlcN)1 (Ino(acyl)-P)1 (Man)1. Dolichyl phosphate D-mannose + G00145 <=> Dolichyl phosphate + G00146 (R05919, EC 2.4.1.-). Catalysed by GPI mannosyltransferase 1 subunit M: PIGM (103587954); GPI mannosyltransferase 1 subunit X: PIGX (103586254).
(5) (GlcN)1 (Ino(acyl)-P)1 (Man)1 <=> (GlcN)1 (Ino(acyl)-P)1 (Man)2. G00146 + Dolichyl phosphate D-mannose <=> G13128 + Dolichyl phosphate (R12350, EC 2.4.1.-). Catalysed by GPI mannosyltransferase 2: PIGV (103601789).
(6) (GlcN)1 (Ino(acyl)-P)1 (Man)2 <=> (GlcN)1 (Ino(acyl)-P)1 (Man)2 (EtN)1 (P)1. G13128 + Phosphatidylethanolamine <=> G00148 + 1,2-Diacyl-sn-glycerol (R12351, EC 2.7.-.-). Catalysed by GPI ethanolamine phosphate transferase 1: PIGN (103586302).
(7) (GlcN)1 (Ino(acyl)-P)1 (Man)2 (EtN)1 (P)1 <=> (GlcN)1 (Ino(acyl)-P)1 (Man)3 (EtN)1 (P)1. Dolichyl phosphate D-mannose + G00148 <=> Dolichyl phosphate + G00149 (R05922, EC 2.4.1.-). Catalysed by GPI mannosyltransferase 3: PIGB (103600038).
(8) (GlcN)1 (Ino(acyl)-P)1 (Man)3 (EtN)1 (P)1 <=> (GlcN)1 (Ino(acyl)-P)1 (Man)3 (EtN)2 (P)2. Phosphatidylethanolamine + G00149 <=> 1,2-Diacyl-sn-glycerol + G13044 (R08107, EC 2.7.-.-). Catalysed by GPI ethanolamine phosphate transferase 2/3 subunit F: PIGF (103592568); GPI ethanolamine phosphate transferase 3 subunit O: PIGO (103598425).
(9) (GlcN)1 (Ino(acyl)-P)1 (Man)3 (EtN)2 (P)2 <=> (GlcN)1 (Ino(acyl)-P)1 (Man)3 (EtN)3 (P)3. Phosphatidylethanolamine + G13044 <=> 1,2-Diacyl-sn-glycerol + G13152 (R12702, EC 2.7.-.-). Catalysed by GPI ethanolamine phosphate transferase 2/3 subunit F: PIGF; ethanolamine phosphate transferase 2 subunit G: PIGG (103587892), 103602807.

[De novo pyrimidine biosynthesis, glutamine (+ PRPP) => UMP (module M00051, partly present)]
(1) L-Glutamine <=> Carbamoyl phosphate. 2 ATP + L-Glutamine + HCO3- + H2O <=> 2 ADP + Orthophosphate + L-Glutamate + Carbamoyl phosphate (R00575, EC 6.3.5.5). Catalysed by carbamoyl-phosphate synthase / aspartate carbamoyltransferase / dihydroorotase: CAD (103600395).
(2) Carbamoyl phosphate <=> N-Carbamoyl-L-aspartate. Carbamoyl phosphate + L-Aspartate <=> Orthophosphate + N-Carbamoyl-L-aspartate (R01397, EC 2.1.3.2). Catalysed by carbamoyl-phosphate synthase / aspartate carbamoyltransferase / dihydroorotase: CAD.
(3) N-Carbamoyl-L-aspartate <=> (S)-Dihydroorotate. (S)-Dihydroorotate + H2O <=> N-Carbamoyl-L-aspartate (R01993, EC 3.5.2.3). Catalysed by carbamoyl-phosphate synthase / aspartate carbamoyltransferase / dihydroorotase: CAD.
(4) (S)-Dihydroorotate <=> Orotate. (S)-Dihydroorotate + Quinone <=> Orotate + Hydroquinone (R01868, EC 1.3.5.2). Catalysed by dihydroorotate dehydrogenase: DHODH (103603465).
(5) Orotate + 5-Phospho-alpha-D-ribose 1-diphosphate <=> Orotidine 5'-phosphate. Orotidine 5'-phosphate + Diphosphate <=> Orotate + 5-Phospho-alpha-D-ribose 1-diphosphate (R01870, EC 2.4.2.10). Catalysed by uridine monophosphate synthetase: UMPS (103594432).
(6) Orotidine 5'-phosphate <=> UMP. Orotidine 5'-phosphate <=> UMP + CO2 (R00965, EC 4.1.1.23). Catalysed by uridine monophosphate synthetase: UMPS.

[Malonate semialdehyde pathway, propanoyl-CoA => acetyl-CoA (module M00013, partly present)]
(1) Propanoyl-CoA <=> Propenoyl-CoA. Electron-transferring flavoprotein + Propanoyl-CoA <=> Reduced electron-transferring flavoprotein + Propenoyl-CoA (R04432, EC 1.3.8.1). Catalysed by butyryl-CoA dehydrogenase: ACADS. Alternatively: Propanoyl-CoA + Oxygen <=> Propenoyl-CoA + Hydrogen peroxide (R12356, EC 1.3.3.6). Catalysed by acyl-CoA oxidase: ACOX1, ACOX3.
(2) Propenoyl-CoA <=> 3-Hydroxypropionyl-CoA. 3-Hydroxypropionyl-CoA <=> Propenoyl-CoA + H2O (R03045, EC 4.2.1.17). Catalysed by enoyl-CoA hydratase: ECHS1; enoyl-CoA hydratase / 3-hydroxyacyl-CoA dehydrogenase / 3,2-trans-enoyl-CoA isomerase: EHHADH; enoyl-CoA hydratase / long-chain 3-hydroxyacyl-CoA dehydrogenase: HADHA.
(3) 3-Hydroxypropionyl-CoA <=> 3-Hydroxypropanoate. 3-Hydroxypropanoate + CoA <=> 3-Hydroxypropionyl-CoA + H2O (R03158, EC 3.1.2.4). Catalysed by 3-hydroxyisobutyryl-CoA hydrolase: HIBCH (103597095).
(4) 3-Hydroxypropanoate <=> 3-Oxopropanoate. Reaction R01608. No gene is listed for this step.
(5) 3-Oxopropanoate <=> Acetyl-CoA. 3-Oxopropanoate + CoA + NAD+ <=> Acetyl-CoA + CO2 + NADH + H+ (R00705, EC 1.2.1.18, 1.2.1.27). Catalysed by malonate-semialdehyde dehydrogenase (acetylating) / methylmalonate-semialdehyde dehydrogenase: ALDH6A1 (103586286). Alternatively: 3-Oxopropanoate + CoA + NADP+ <=> Acetyl-CoA + CO2 + NADPH + H+ (R00706, EC 1.2.1.18). Catalysed by malonate-semialdehyde dehydrogenase (acetylating) / methylmalonate-semialdehyde dehydrogenase: ALDH6A1.

[Purine degradation, xanthine => urea (module M00546, partly present)]
(1) Xanthine <=> Urate. Reaction R02103 (XDH), as in step 7 of module M00958. Alternatively: Reaction R02107 (XDH), as in step 7 of module M00958.
(2) Urate <=> 5-Hydroxyisourate. Urate + Oxygen + H2O <=> 5-Hydroxyisourate + Hydrogen peroxide (R02106, EC 1.7.3.3). Catalysed by urate oxidase: 103589597.
(3) 5-Hydroxyisourate <=> 5-Hydroxy-2-oxo-4-ureido-2,5-dihydro-1H-imidazole-5-carboxylate. 5-Hydroxyisourate + H2O <=> 5-Hydroxy-2-oxo-4-ureido-2,5-dihydro-1H-imidazole-5-carboxylate (R06601, EC 3.5.2.17). Catalysed by 5-hydroxyisourate hydrolase: 103607565.
(4) 5-Hydroxy-2-oxo-4-ureido-2,5-dihydro-1H-imidazole-5-carboxylate <=> (S)-Allantoin. 5-Hydroxy-2-oxo-4-ureido-2,5-dihydro-1H-imidazole-5-carboxylate <=> (S)-Allantoin + CO2 (R06604, EC 4.1.1.97). Catalysed by 2-oxo-4-hydroxy-4-carboxy-5-ureidoimidazoline decarboxylase: URAD (103603768).
(5) (S)-Allantoin <=> Allantoate. Reaction R02425. No gene is listed for this step.
(6) Allantoate <=> Urea. Allantoate + H2O <=> (S)-Ureidoglycolate + Urea (R02422, EC 3.5.3.4). Catalysed by allantoicase: ALLC (103596613).

[Photorespiration (module M00532, partly present)]
(1) D-Ribulose 1,5-bisphosphate <=> 2-Phosphoglycolate + 3-Phospho-D-glycerate. Reaction R03140. No gene is listed for this step.
(2) 2-Phosphoglycolate <=> Glycolate. Reaction R01334. No gene is listed for this step.
(3) Glycolate + Oxygen <=> Glyoxylate + Hydrogen peroxide (R00475, EC 1.1.3.15). Catalysed by (S)-2-hydroxy-acid oxidase: HAO2 (103588274), HAO1 (103601169).
(4) Hydrogen peroxide => Oxygen. 2 Hydrogen peroxide <=> Oxygen + 2 H2O (R00009, EC 1.11.1.6). Catalysed by catalase: CAT (103581443).
